Cardiolipin Biosynthesis CL(i-12:0/13:0/a-13:0/23:0) (SMP0669763)

Organism: Rattus norvegicus
Category: Metabolite Pathway / Metabolic
Propagated by homology from SMP0228063

Description
Cardiolipin (CL) is an important component of the inner mitochondrial membrane where it constitutes about 20% of the total lipid composition. It is essential for the optimal function of numerous enzymes that are involved in mitochondrial energy metabolism (Wikipedia). Cardiolipin biosynthesis occurs mainly in the mitochondria, but there also exists an alternative synthesis route for CDP-diacylglycerol that takes place in the endoplasmic reticulum. This second route may supplement this pathway. All membrane-localized enzymes are coloured dark green in the image. First, dihydroxyacetone phosphate (or glycerone phosphate) from glycolysis is used by the cytosolic enzyme glycerol-3-phosphate dehydrogenase [NAD(+)] to synthesize sn-glycerol 3-phosphate. Second, the mitochondrial outer membrane enzyme glycerol-3-phosphate acyltransferase esterifies an acyl-group to the sn-1 position of sn-glycerol 3-phosphate to form 1-acyl-sn-glycerol 3-phosphate (lysophosphatidic acid or LPA). Third, the enzyme 1-acyl-sn-glycerol-3-phosphate acyltransferase converts LPA into phosphatidic acid (PA or 1,2-diacyl-sn-glycerol 3-phosphate) by esterifying an acyl-group to the sn-2 position of the glycerol backbone. PA is then transferred to the inner mitochondrial membrane to continue cardiolipin synthesis. Fourth, magnesium-dependent phosphatidate cytidylyltransferase catalyzes the conversion of PA into CDP-diacylglycerol. Fifth, CDP-diacylglycerol--glycerol-3-phosphate 3-phosphatidyltransferase synthesizes phosphatidylglycerophosphate (PGP). Sixth, phosphatidylglycerophosphatase and protein-tyrosine phosphatase dephosphorylates PGP to form phosphatidylglycerol (PG). Last, cardiolipin synthase catalyzes the synthesis of cardiolipin by transferring a phosphatidyl group from a second CDP-diacylglycerol to PG. It requires a divalent metal cation cofactor.

References
PMID 15057822, PMID 22673903, PMID 15489334, PMID 15632090